Pathway: Pentose and glucuronate interconversions - Salmonella enterica subsp. enterica serovar Heidelberg CFSAN002069
KEGG pathway senh00040
Organism: Salmonella enterica subsp. enterica serovar Heidelberg CFSAN002069 (Prokaryotes > Bacteria > Enterobacteria > Salmonella)
Derived from the reference map by orthology, which does not show that the pathway is active here.
Only part of this genome's gene assignments is listed here.
Class: Metabolism > Carbohydrate metabolism

[Glucuronate degradation, glucuronate => pyruvate + glyceraldehyde-3P (module M00061, complete in this genome)]
1. D-Glucuronate <=> D-Fructuronate (R01482, EC 5.3.1.12). Catalysed by glucuronate isomerase: CFSAN002069_16460.
2. D-Fructuronate <=> D-Mannonate. D-Mannonate + NAD+ <=> D-Fructuronate + NADH + H+ (R02454, EC 1.1.1.57). Catalysed by fructuronate reductase: CFSAN002069_01455, CFSAN002069_16465.
3. D-Mannonate <=> 2-Dehydro-3-deoxy-D-gluconate. D-Mannonate <=> 2-Dehydro-3-deoxy-D-gluconate + H2O (R05606, EC 4.2.1.8). Catalysed by mannonate dehydratase: CFSAN002069_16470; mannonate dehydratase: CFSAN002069_01470.
4. 2-Dehydro-3-deoxy-D-gluconate <=> 2-Dehydro-3-deoxy-6-phospho-D-gluconate. ATP + 2-Dehydro-3-deoxy-D-gluconate <=> ADP + 2-Dehydro-3-deoxy-6-phospho-D-gluconate (R01541, EC 2.7.1.45). Catalysed by 2-dehydro-3-deoxygluconokinase: CFSAN002069_13985.
5. 2-Dehydro-3-deoxy-6-phospho-D-gluconate <=> Pyruvate + D-Glyceraldehyde 3-phosphate. 2-Dehydro-3-deoxy-6-phospho-D-gluconate <=> D-Glyceraldehyde 3-phosphate + Pyruvate (R05605, EC 4.1.2.14). Catalysed by 2-dehydro-3-deoxyphosphogluconate aldolase / (4S)-4-hydroxy-2-oxoglutarate aldolase: CFSAN002069_22405; 2-dehydro-3-deoxy-phosphogluconate aldolase: CFSAN002069_13200.

[Further reactions]
  UDP-glucose <=> UDP-glucuronate. UDP-glucose + H2O + 2 NAD+ <=> UDP-glucuronate + 2 NADH + 2 H+ (R00286, EC 1.1.1.22). Catalysed by UDPglucose 6-dehydrogenase: CFSAN002069_21420.
  D-Xylulose <=> D-Xylulose 5-phosphate. ATP + D-Xylulose <=> ADP + D-Xylulose 5-phosphate (R01639, EC 2.7.1.17). Catalysed by xylulokinase: CFSAN002069_13745.
  Pectin => Pectate. Pectin + n H2O <=> n Methanol + Pectate (R02362, EC 3.1.1.11). Catalysed by pectinesterase: CFSAN002069_04910.
  D-Glucose 1-phosphate => UDP-glucose. UTP + D-Glucose 1-phosphate <=> Diphosphate + UDP-glucose (R00289, EC 2.7.7.9). Catalysed by UTP--glucose-1-phosphate uridylyltransferase: CFSAN002069_00190, CFSAN002069_21330.
  D-Galacturonate <=> D-Tagaturonate (R01983, EC 5.3.1.12). Catalysed by glucuronate isomerase: CFSAN002069_16460.
  D-Altronate => 2-Dehydro-3-deoxy-D-gluconate. D-Altronate <=> 2-Dehydro-3-deoxy-D-gluconate + H2O (R01540, EC 4.2.1.7). Catalysed by altronate dehydratase small subunit: CFSAN002069_05595; altronate dehydratase large subunit: CFSAN002069_05590.
  L-Gulonate <=> D-Fructuronate. L-Gulonate + NAD+ <=> D-Fructuronate + NADH + H+ (R10848, EC 1.1.1.380). Catalysed by L-gulonate 5-dehydrogenase: CFSAN002069_01465.
  3-Dehydro-L-gulonate <=> (4R,5S)-4,5,6-Trihydroxy-2,3-dioxohexanoate. 3-Dehydro-L-gulonate + NAD+ <=> (4R,5S)-4,5,6-Trihydroxy-2,3-dioxohexanoate + NADH + H+ (R02637, EC 1.1.1.130). Catalysed by 3-dehydro-L-gulonate 2-dehydrogenase: CFSAN002069_13700.
  3-Dehydro-L-gulonate <=> (4R,5S)-4,5,6-Trihydroxy-2,3-dioxohexanoate. 3-Dehydro-L-gulonate + NADP+ <=> (4R,5S)-4,5,6-Trihydroxy-2,3-dioxohexanoate + NADPH + H+ (R02639, EC 1.1.1.130). Catalysed by 3-dehydro-L-gulonate 2-dehydrogenase: CFSAN002069_13700.
  3-Dehydro-L-gulonate => 3-Dehydro-L-gulonate 6-phosphate. 3-Dehydro-L-gulonate + ATP <=> 3-Dehydro-L-gulonate 6-phosphate + ADP (R07127, EC 2.7.1.53). Catalysed by L-xylulokinase: CFSAN002069_13670.
  3-Dehydro-L-gulonate 6-phosphate => L-Xylulose 5-phosphate. 3-Dehydro-L-gulonate 6-phosphate + H+ <=> L-Xylulose 5-phosphate + CO2 (R07125, EC 4.1.1.85). Catalysed by 3-dehydro-L-gulonate-6-phosphate decarboxylase: ulaD (CFSAN002069_10155), sgbH (CFSAN002069_13665).
  L-Xylulose <=> L-Xylulose 5-phosphate. ATP + L-Xylulose <=> ADP + L-Xylulose 5-phosphate (R01901, EC 2.7.1.53). Catalysed by L-xylulokinase: CFSAN002069_13670.
  L-Xylulose <=> L-Xylulose 1-phosphate. ATP + L-Xylulose <=> ADP + L-Xylulose 1-phosphate (R01902, EC 2.7.1.5). Catalysed by rhamnulokinase: rhaB (CFSAN002069_11840).
  L-Xylulose 1-phosphate <=> Glycerone phosphate + Glycolaldehyde (R01785, EC 4.1.2.19). Catalysed by rhamnulose-1-phosphate aldolase: CFSAN002069_11850.
  2-Dehydro-3-deoxy-D-xylonate <=> Pyruvate. 2-Dehydro-3-deoxy-D-xylonate <=> Pyruvate + Glycolaldehyde (R01782, EC 4.1.2.28). Catalysed by 2-dehydro-3-deoxy-D-pentonate aldolase: CFSAN002069_14520.
  D-Xylose <=> D-Xylulose (R01432, EC 5.3.1.5). Catalysed by xylose isomerase: CFSAN002069_13740.
  5-Dehydro-4-deoxy-D-glucuronate <=> (4S)-4,6-Dihydroxy-2,5-dioxohexanoate (R04383, EC 5.3.1.17). Catalysed by 4-deoxy-L-threo-5-hexosulose-uronate ketol-isomerase: CFSAN002069_17125.
  2-Dehydro-3-deoxy-D-gluconate <=> (4S)-4,6-Dihydroxy-2,5-dioxohexanoate. 2-Dehydro-3-deoxy-D-gluconate + NAD+ <=> (4S)-4,6-Dihydroxy-2,5-dioxohexanoate + NADH + H+ (R01542, EC 1.1.1.127). Catalysed by 2-dehydro-3-deoxy-D-gluconate 5-dehydrogenase: CFSAN002069_17130.
  D-Ribulose 5-phosphate <=> D-Xylulose 5-phosphate (R01529, EC 5.1.3.1). Catalysed by ribulose-phosphate 3-epimerase: CFSAN002069_11670, CFSAN002069_14760, CFSAN002069_17040.
  D-Arabinose <=> D-Ribulose (R01577, EC 5.3.1.3). Catalysed by L-fucose/D-arabinose isomerase: fucI (CFSAN002069_17340).
  D-Ribulose <=> D-Ribulose 5-phosphate. ATP + D-Ribulose <=> ADP + D-Ribulose 5-phosphate (R01526, EC 2.7.1.16). Catalysed by L-ribulokinase: CFSAN002069_08720.
  D-Ribulose => D-Ribulose 1-phosphate. ATP + D-Ribulose <=> ADP + D-Ribulose 1-phosphate (R12695, EC 2.7.1.51). Catalysed by L-fuculokinase: CFSAN002069_17335.
  D-Ribulose 1-phosphate <=> Glycerone phosphate + Glycolaldehyde (R12696, EC 4.1.2.17). Catalysed by L-fuculose-phosphate aldolase: CFSAN002069_17350.
  L-Arabinose <=> L-Ribulose (R01761, EC 5.3.1.4). Catalysed by L-arabinose isomerase: CFSAN002069_08725.
  L-Ribulose <=> L-Ribulose 5-phosphate. ATP + L-Ribulose <=> ADP + L-Ribulose 5-phosphate (R02439, EC 2.7.1.16). Catalysed by L-ribulokinase: CFSAN002069_08720.
  L-Ribulose 5-phosphate <=> L-Xylulose 5-phosphate (R03244, EC 5.1.3.22). Catalysed by L-ribulose-5-phosphate 3-epimerase: CFSAN002069_10150, CFSAN002069_13660.
  L-Ribulose 5-phosphate <=> D-Xylulose 5-phosphate (R05850, EC 5.1.3.4). Catalysed by L-ribulose-5-phosphate 4-epimerase: araD (CFSAN002069_08730), sgaE (CFSAN002069_10145), araD (CFSAN002069_13655).

[Modules complete in this genome]
  Glucuronate degradation, glucuronate => pyruvate + glyceraldehyde-3P (M00061)
